Lipopolysaccharide biosynthesis in Desulfosudis oleivorans Hxd3
Subsystem of KBase model GCF_000018405.1, a genome-scale metabolic model of Desulfosudis oleivorans Hxd3. It holds 18 reactions and 10 genes.
The model file names no subsystems; reactions are grouped by the subsystem or pathway that their identifiers have in BiGG, VMH, KEGG or MetaCyc, so a group may be only a fragment of its pathway.

reaction | equation | compartment | EC | gene rule | PMID
rxn02331_c0: phosphoenolpyruvate:D-arabinose-5-phosphate C-(1-carboxyvinyl)transferase (phosphate-hydrolysing, 2-carboxy-2-oxoethyl-forming) | H2O + Phosphoenolpyruvate + D-Arabinose5-phosphate → Phosphate + 3-Deoxy-D-manno-octulosonate8-phosphate | cytosol | 2.5.1.55, 4.1.2.16 | DOLE_RS02590 | -
rxn02404_c0: 3-Deoxy-D-manno-octulosonate-8-phosphate 8-phosphohydrolase | H2O + 3-Deoxy-D-manno-octulosonate8-phosphate → Phosphate + KDO | cytosol | 3.1.3.45 | DOLE_RS02585 | -
rxn02405_c0: CTP:3-deoxy-D-manno-octulosonate cytidylyltransferase | CTP + KDO → PPi + H+ + CMP-KDO | cytosol | 2.7.7.38 | DOLE_RS04980 | -
rxn03182_c0: CMP-3-deoxy-D-manno-oct-2-ulosonate:lipid IVA 3-deoxy-D-manno-oct-2-ulosonate transferase | CMP-KDO + Lipid IV(A) → CMP + H+ + KDO-lipid IV(A) | cytosol | 2.4.99.12 | - | -
rxn03439_c0: CMP-3-deoxy-D-manno-oct-2-ulosonate:(KDO)-lipid IVA 3-deoxy-D-manno-oct-2-ulosonate transferase | CMP-KDO + KDO-lipid IV(A) → CMP + H+ + kdo2-lipid iva | cytosol | 2.4.99.13 | - | -
rxn06865_c0: Endotoxin Synthesis (lauroyl transferase) | kdo2-lipid iva + Dodecanoyl-ACP → Lauroyl-KDO2-lipid IV(A) + ACP | cytosol | 2.3.1.-, 2.3.1.241 | DOLE_RS07435 | -
rxn06848_c0: Endotoxin Synthesis (myristoyl transferase) | Lauroyl-KDO2-lipid IV(A) + Myristoyl-ACP → kdo2-lipid a + ACP | cytosol | 2.3.1.- | - | -
rxn06729_c0: (R)-3-Hydroxytetradecanoly-[acyl-carrier-protein]:UDP-N-acetyl-glucosamine 3-O-(3-hydroxytetradecanoyl)transferase | UDP-N-acetylglucosamine + H+ + HMA → UDP-3-O-(beta-hydroxymyristoyl)-N-acetylglucosamine + ACP | cytosol | 2.3.1.129 | DOLE_RS14620 | -
rxn03146_c0: UDP-3-O-[(3R)-3-hydroxymyristoyl]-N-acetylglucosamine amidohydrolase | H2O + UDP-3-O-(beta-hydroxymyristoyl)-N-acetylglucosamine ⇌ Acetate + UDP-3-O-(beta-hydroxymyristoyl)-D-glucosamine | cytosol | 3.5.1.108 | DOLE_RS14070 | -
rxn06723_c0: (3R)-3-hydroxymyristoyl-[acyl-carrier protein]:UDP-3-O-[(3R)-3-hydroxymyristoyl]-alpha-D-glucosamine N-acetyltransferase | UDP-3-O-(beta-hydroxymyristoyl)-D-glucosamine + HMA → UDP-2,3-bis(3-hydroxytetradecanoyl)glucosamine + ACP | cytosol | 2.3.1.191 | DOLE_RS09375 and DOLE_RS14630 | -
rxn03159_c0: UDP-2,3-bis(3-hydroxytetradecanoyl)glucosamine:2,3-bis-(3-hydroxytetradecanoyl)-alpha-D-glucosaminyl-1-phosphate 2,3-bis(3-hydroxytetradecanoyl)-glucosaminyltransferase | UDP-2,3-bis(3-hydroxytetradecanoyl)glucosamine + Lipid X ⇌ UDP + Lipid A disaccharide | cytosol | 2.4.1.182 | DOLE_RS14605 | -
rxn03181_c0: ATP:2,3,2',3'-tetrakis(3-hydroxytetradecanoyl)-D-glucosaminyl-beta-D-1,6-glucosaminyl-alpha-phosphate 4-O'-phosphotransferase | ATP + Lipid A disaccharide → ADP + H+ + Lipid IV(A) | cytosol | 2.7.1.130 | - | -
rxn03130_c0: UDP-2,3-bis[(3R)-3-hydroxymyristoyl]-alpha-D-glucosamine 2,3-bis[(3R)-3-hydroxymyristoyl]-beta-D-glucosaminyl 1-phosphate phosphohydrolase | H2O + UDP-2,3-bis(3-hydroxytetradecanoyl)glucosamine → 2 H+ + UMP + Lipid X | cytosol | 3.6.1.54 | - | -
rxn03917_c0: D-glycero-beta-D-manno-heptose-7-phosphate aldose-ketose-isomerase | Sedoheptulose7-phosphate → D-Glycero-D-manno-heptose7-phosphate | cytosol | 5.3.1.28 | - | -
rxn03918_c0: ATP:D-glycero-beta-D-manno-heptose 7-phosphate 1-phosphotransferase | ATP + D-Glycero-D-manno-heptose7-phosphate → ADP + H+ + D-Glycero-D-manno-heptose1-7-bisphosphate | cytosol | 2.7.1.167 | - | -
rxn03919_c0: D-glycero-beta-D-manno-heptose 1,7-bisphosphate 7-phosphohydrolase | H2O + D-Glycero-D-manno-heptose1-7-bisphosphate → Phosphate + D-Glycero-D-manno-heptose1-phosphate | cytosol | 3.1.3.82 | DOLE_RS13725 | -
rxn03916_c0: ATP:D-glycero-beta-D-manno-heptose 1-phosphate adenylyltransferase | ATP + D-Glycero-D-manno-heptose1-phosphate → PPi + ADP-D-glycero-D-manno-heptose | cytosol | 2.7.7.70 | - | -
rxn03511_c0: ADP-D-glycero-D-manno-heptose 6-epimerase | ADP-D-glycero-D-manno-heptose → ADP-L-glycero-D-manno-heptose | cytosol | 5.1.3.20 | - | -

Genes: DOLE_RS02590, DOLE_RS02585, DOLE_RS13725, DOLE_RS14605, DOLE_RS09375, DOLE_RS14630, DOLE_RS14070, DOLE_RS04980, DOLE_RS07435, DOLE_RS14620